Isoquinoline alkaloid biosynthesis in Ralstonia metallidurans (strain CH34 / ATCC 43123 / DSM 2839)
Subsystem of Path2Models BMID000000140463, a genome-scale metabolic model of Ralstonia metallidurans (strain CH34 / ATCC 43123 / DSM 2839). It holds 3 reactions and 7 genes.
The model assigns no subsystems; reactions are grouped by the KEGG pathway of their KEGG reaction, so a group may be only a fragment of its pathway. Arrows are two-way because the pipeline did not curate directions.

- 2-oxoglutarate + L-tyrosine zwitterion ⇌ 3-(4-hydroxyphenyl)pyruvate + L-glutamate in the intracellular. L-tyrosine:2-oxoglutarate aminotransferase (EC 2.6.1.1, 2.6.1.5, 2.6.1.57, 2.6.1.9), encoded by Rmet_0717 or Rmet_3247 or Rmet_1018 or Rmet_4927 or MetaCyc_GJ5G_5408_MONOMER or MetaCyc_GJ5G_1061_MONOMER.
- H(+) + H2O + dioxygen + L-tyrosine zwitterion ⇌ H(+) + NH4(+) + 3-(4-hydroxyphenyl)pyruvate + hydrogen peroxide in the intracellular. L-Tyrosine:oxygen oxidoreductase (deaminating) (EC 1.4.3.2), encoded by Rmet_0717 or Rmet_1018 or Rmet_3247 or Rmet_4927.
- H(+) + L-tyrosine zwitterion ⇌ CO(2) + tyramine in the intracellular. L-tyrosine carboxy-lyase (tyramine-forming) (EC 4.1.1.25, 4.1.1.28), encoded by MetaCyc_GJ5G_942_MONOMER.

Genes: Rmet_0717, Rmet_3247, Rmet_1018, Rmet_4927, MetaCyc_GJ5G_5408_MONOMER, MetaCyc_GJ5G_1061_MONOMER, MetaCyc_GJ5G_942_MONOMER